A KEGG organism pathway
Organism: Coxiella burnetii Dugway 5J108-111 (Prokaryotes > Bacteria > other Gammaproteobacteria > Coxiella)
Projected from a reference pathway through KEGG orthologs, so not all of it need apply to this organism.

Reaction sequence 1 (genes listed for only part of it)
(1) Sulfur-carrier protein => Adenylyl-[sulfur-carrier protein]. Reaction R07459. No gene is listed for this step.
(2) Adenylyl-[sulfur-carrier protein] => Thiocarboxy-[sulfur-carrier protein]. [Enzyme]-S-sulfanylcysteine + Adenylyl-[sulfur-carrier protein] + Reduced acceptor <=> AMP + Thiocarboxy-[sulfur-carrier protein] + [Enzyme]-cysteine + Acceptor (R07461, EC 2.8.1.4). Catalysed by tRNA uracil 4-sulfurtransferase: thiI (CBUD_1272).
(3) New starting compound: Glycine => Iminoglycine. Glycine + Oxygen <=> Iminoglycine + Hydrogen peroxide (R07463, EC 1.4.3.19). Catalysed by glycine oxidase: thiO (CBUD_1748).
(4) 1-Deoxy-D-xylulose 5-phosphate + Iminoglycine + Thiocarboxy-[sulfur-carrier protein] => 2-[(2R,5Z)-2-Carboxy-4-methylthiazol-5(2H)-ylidene]ethyl phosphate. 1-Deoxy-D-xylulose 5-phosphate + Iminoglycine + Thiocarboxy-[sulfur-carrier protein] <=> 2-[(2R,5Z)-2-Carboxy-4-methylthiazol-5(2H)-ylidene]ethyl phosphate + Sulfur-carrier protein + 2 H2O (R10247, EC 2.8.1.10). Catalysed by thiazole synthase: thiG (CBUD_1746).
(5) 2-[(2R,5Z)-2-Carboxy-4-methylthiazol-5(2H)-ylidene]ethyl phosphate => 2-(2-Carboxy-4-methylthiazol-5-yl)ethyl phosphate. Reaction R09977. No gene is listed for this step.
(6) New starting compound: Aminoimidazole ribotide => 4-Amino-2-methyl-5-(phosphooxymethyl)pyrimidine. Aminoimidazole ribotide + S-Adenosyl-L-methionine <=> 4-Amino-2-methyl-5-(phosphooxymethyl)pyrimidine + 5'-Deoxyadenosine + L-Methionine + Formate + CO (R03472, EC 4.1.99.17). Catalysed by phosphomethylpyrimidine synthase: thiC (CBUD_1749).
(7) 4-Amino-2-methyl-5-(phosphooxymethyl)pyrimidine => 4-Amino-5-hydroxymethyl-2-methylpyrimidine diphosphate. ATP + 4-Amino-2-methyl-5-(phosphooxymethyl)pyrimidine <=> ADP + 4-Amino-5-hydroxymethyl-2-methylpyrimidine diphosphate (R04509, EC 2.7.4.7). Catalysed by hydroxymethylpyrimidine kinase / phosphomethylpyrimidine kinase / thiamine-phosphate diphosphorylase: thiDE (CBUD_1745).
(8) 4-Amino-5-hydroxymethyl-2-methylpyrimidine diphosphate + 2-(2-Carboxy-4-methylthiazol-5-yl)ethyl phosphate => Thiamin monophosphate. 4-Amino-5-hydroxymethyl-2-methylpyrimidine diphosphate + 2-(2-Carboxy-4-methylthiazol-5-yl)ethyl phosphate <=> Thiamin monophosphate + Diphosphate + CO2 (R10712, EC 2.5.1.3). Catalysed by hydroxymethylpyrimidine kinase / phosphomethylpyrimidine kinase / thiamine-phosphate diphosphorylase: thiDE.
(9) Thiamin monophosphate => Thiamin diphosphate. ATP + Thiamin monophosphate <=> ADP + Thiamin diphosphate (R00617, EC 2.7.4.16). Catalysed by thiamine-monophosphate kinase: thiL (CBUD_0581).

Reaction sequence 2 (genes listed for only part of it)
(1) 5-(2-Hydroxyethyl)-4-methylthiazole => 4-Methyl-5-(2-phosphooxyethyl)thiazole. Reaction R04448. No gene is listed for this step.
(2) New starting compound: 4-Amino-5-hydroxymethyl-2-methylpyrimidine => 4-Amino-2-methyl-5-(phosphooxymethyl)pyrimidine. ATP + 4-Amino-5-hydroxymethyl-2-methylpyrimidine <=> ADP + 4-Amino-2-methyl-5-(phosphooxymethyl)pyrimidine (R03471, EC 2.7.1.49). Catalysed by hydroxymethylpyrimidine kinase / phosphomethylpyrimidine kinase / thiamine-phosphate diphosphorylase: thiDE.
(3) 4-Amino-2-methyl-5-(phosphooxymethyl)pyrimidine => 4-Amino-5-hydroxymethyl-2-methylpyrimidine diphosphate. Reaction R04509 (thiDE), as in step 7 of reaction sequence 1.
(4) 4-Amino-5-hydroxymethyl-2-methylpyrimidine diphosphate + 4-Methyl-5-(2-phosphooxyethyl)thiazole => Thiamin monophosphate. 4-Amino-5-hydroxymethyl-2-methylpyrimidine diphosphate + 4-Methyl-5-(2-phosphooxyethyl)thiazole <=> Diphosphate + Thiamin monophosphate (R03223, EC 2.5.1.3). Catalysed by hydroxymethylpyrimidine kinase / phosphomethylpyrimidine kinase / thiamine-phosphate diphosphorylase: thiDE.

Further reactions
- Thiamin diphosphate => Thiamin triphosphate. Thiamin diphosphate + ADP <=> Thiamin triphosphate + AMP (R11319, EC 2.7.4.3). Catalysed by adenylate kinase: adk (CBUD_1620).
- [Enzyme]-cysteine + L-Cysteine => [Enzyme]-S-sulfanylcysteine. [Enzyme]-cysteine + L-Cysteine <=> [Enzyme]-S-sulfanylcysteine + L-Alanine (R07460, EC 2.8.1.7). Catalysed by cysteine desulfurase: iscS (CBUD_1228), CBUD_1273.

Compounds on the reference map, across all species
NAD+; Pyridoxal phosphate; Pyruvate; Glycine; Thiamin diphosphate; L-Tyrosine; L-Cysteine; D-Glyceraldehyde 3-phosphate; Thiamine; Thiamin monophosphate; 4-Amino-5-hydroxymethyl-2-methylpyrimidine; Thiamine acetic acid; Thiamin triphosphate; Aminoimidazole ribotide; 5-(2-Hydroxyethyl)-4-methylthiazole; 4-Methyl-5-(2-phosphooxyethyl)thiazole; 4-Amino-2-methyl-5-(phosphooxymethyl)pyrimidine; 4-Amino-5-hydroxymethyl-2-methylpyrimidine diphosphate; Thiamine aldehyde; 1-Deoxy-D-xylulose 5-phosphate; Iminoglycine; Sulfur-carrier protein; [Enzyme]-cysteine; [Enzyme]-S-sulfanylcysteine; Adenylyl-[sulfur-carrier protein]; Thiocarboxy-[sulfur-carrier protein]; N-Formyl-4-amino-5-aminomethyl-2-methylpyrimidine; 2-[(2R,5Z)-2-Carboxy-4-methylthiazol-5(2H)-ylidene]ethyl phosphate; 2-(2-Carboxy-4-methylthiazol-5-yl)ethyl phosphate; 4-Amino-5-aminomethyl-2-methylpyrimidine; ADP-5-ethyl-4-methylthiazole-2-carboxylate

The pathway described above: Thiamine metabolism - Coxiella burnetii Dugway 5J108-111
KEGG pathway cbd00730
Class: Metabolism > Metabolism of cofactors and vitamins

Related pathways
- Glycolysis / Gluconeogenesis; Purine metabolism; Glycine, serine and threonine metabolism; Cysteine and methionine metabolism; Phenylalanine, tyrosine and tryptophan biosynthesis; Vitamin B6 metabolism
